One subsystem of AGORA2 Escherichia coli DEC8E, a genome-scale metabolic model of Escherichia coli DEC8E, version 2.01: 32 reactions and 51 genes.

- 2-Dehydro-3-deoxy-L-pentonate ⇌ glycolaldehyde + Pyruvate in the cytosol. 2-dehydro-3-deoxy-D-pentonate aldolase, encoded by WP_001198699.1.
- 2-Dehydro-3-deoxy-D-fuconate ⇌ (R)-lactaldehyde + Pyruvate in the cytosol. 2-Dehydro-3-deoxy-D-fuconate glycolaldehyde, encoded by WP_001198699.1.
- H+ + (R)-lactaldehyde + NADH ⇌ (R)-propane-1,2-diol + NAD+ in the cytosol. lacaldehyde reductase (R-propane-1,2-diol forming) (EC 1.1.1.77), encoded by WP_000009268.1 or WP_000013588.1 or BE87_RS07830.
- H+ + (R)-lactaldehyde + NADPH ⇌ (R)-propane-1,2-diol + NADP+ in the cytosol. Lacaldehyde reductase (R-propane-1,2-diol forming), NADPH (EC 1.1.1.21), encoded by WP_001058807.1.
- D-ribulose 5-phosphate(2-) ⇌ D-Arabinose 5-phosphate in the cytosol. arabinose-5-phosphate isomerase (EC 5.3.1.13), encoded by (BE87_RS05535 or BE87_RS07740) or BE87_RS07595.
- D-Arabinose + ATP ⇌ ADP + D-Arabinose 5-phosphate + H+ in the cytosol. ATP:D-arabinose 5-phosphotransferase, encoded by BE87_RS03135.
- L-arabinitol + NAD+ ⇌ L-arabinose + H+ + NADH in the cytosol. L-Arabitol:NAD+ 1-oxidoreductase, encoded by WP_001058807.1.
- L-arabinitol + NADP+ ⇌ L-arabinose + H+ + NADPH in the cytosol. L-arabinitol:NADP oxidoreductase (EC 1.1.1.21), encoded by WP_001058807.1.
- L-arabinose ⇌ L-Ribulose in the cytosol. L-arabinose isomerase (EC 5.3.1.4), encoded by (WP_000151740.1 or BE87_RS22905) or (BE87_RS14280 or WP_001170683.1).
- D-Altronate → 2-Dehydro-3-deoxy-D-gluconate + H2O in the cytosol. altronate hydrolase (EC 4.2.1.7), encoded by BE87_RS06085 or WP_001199376.1.
- 2-Dehydro-3-deoxy-D-gluconate + ATP → 2-Dehydro-3-deoxy-D-gluconate 6-phosphate + ADP + H+ in the cytosol. 2-dehydro-3-deoxygluconokinase (EC 2.7.1.178, 2.7.1.45), encoded by BE87_RS04015.
- 2-Dehydro-3-deoxy-D-gluconate + NAD+ ⇌ 2,5-Diketo-3-deoxy-D-gluconate + H+ + NADH in the cytosol. 2-deoxy-D-gluconate 3-dehydrogenase, encoded by WP_000603508.1 or BE87_RS07600.
- 2-Deoxy-D-gluconate + NAD+ ⇌ 3-Dehydro-2-deoxy-D-gluconate + H+ + NADH in the cytosol. 2-deoxy-D-gluconate 3-dehydrogenase, encoded by BE87_RS07600 or WP_000603508.1.
- D-ribose ⇌ D-ribulose in the cytosol. D ribose aldose ketose isomerase, encoded by BE87_RS16110.
- L-Galactono-1,4-lactone + O2 ⇌ L-ascorbate + Hydrogen peroxide + H+ in the cytosol. L-Galactono-1,4-lactone:oxygen 3-oxidoreductase, encoded by WP_000853970.1.
- gamma-D-Galactonolactone + H2O ⇌ D-Galactonate + H+ in the cytosol. D-Galactono-1,4-lactone hydroxyacylhydrolase, encoded by WP_000635545.1.
- ATP + D-Galacturonate ⇌ ADP + D-Galacturonate 1-phosphate in the cytosol. ATP:D-galacturonate 1-phosphotransferase, encoded by WP_001369718.1.
- D-glucuronate ⇌ D-Fructuronate in the cytosol. glucuronate isomerase (D-glucuronate) (EC 5.3.1.12), encoded by (BE87_RS06080 or WP_000187442.1) or WP_000586499.1.
- D-Mannonate + NAD+ ⇌ D-Fructuronate + H+ + NADH in the cytosol. Mannonate oxidoreductase (EC 1.1.1.57), encoded by (BE87_RS14900 or BE87_RS00455 or WP_000527750.1 or WP_000848223.1) or WP_000208201.1.
- D-Galacturonate ⇌ D-Tagaturonate in the cytosol. glucuronate isomerase (D-galacturonate) (EC 5.3.1.12), encoded by (WP_000187442.1 or BE87_RS06080) or WP_000586499.1.
- D-Altronate + NAD+ ⇌ H+ + NADH + D-Tagaturonate in the cytosol. tagaturonate reductase (EC 1.1.1.58), encoded by BE87_RS15030 or WP_000854615.1.
- 3-keto-L-gulonate-6-phosphate + H+ → CO2 + L-Xylulose 5-phosphate in the cytosol. 3-keto-L-gulonate 6-phosphate decarboxylase (EC 4.1.1.85), encoded by BE87_RS00930.
- L-Ribulose 5-phosphate ⇌ L-Xylulose 5-phosphate in the cytosol. L-ribulose-5-phosphate 3-epimerase (EC 5.1.3.22, 5.-.-.-), encoded by 868174.3.4452_38.peg or 868174.3.5289_37.peg.
- D-Mannonate → 2-Dehydro-3-deoxy-D-gluconate + H2O in the cytosol. D-mannonate hydrolyase (EC 4.2.1.8), encoded by BE87_RS00460 or WP_000438591.1.
- ATP + D-ribulose 5-phosphate(2-) ⇌ ADP + H+ + D-Ribulose 1,5-bisphosphate in the cytosol. ATP:D-ribulose-5-phosphate 1-phosphotransferase (EC 2.7.1.19), encoded by WP_001274680.1 or BE87_RS00090.
- L-Ribulose 5-phosphate ⇌ D-xylulose 5-phosphate(2-) in the cytosol. L-ribulose-phosphate 4-epimerase (EC 5.1.3.4), encoded by WP_000893162.1 or BE87_RS22910 or WP_000888666.1.
- ATP + L-xylulose ⇌ ADP + H+ + L-Xylulose 1-phosphate in the cytosol. Rhamnulokinase (EC 2.7.1.5), encoded by BE87_RS02515 or WP_000144043.1.
- UDPglucose ⇌ H2O + UDP-4-dehydro-6-deoxy-D-glucose in the cytosol. UDP-glucose 4,6-hydro-lyase (UDP-4-dehydro-6-deoxy-D-glucose-forming), encoded by WP_000438591.1 or BE87_RS00460.
- H2O + 2 NAD+ + UDPglucose ⇌ 3 H+ + 2 NADH + UDP-D-glucuronate in the cytosol. UDPglucoseNAD+ oxidoreductase (EC 1.1.1.22), encoded by BE87_RS11570 or WP_000704787.1.
- aldehydo-D-xylose ⇌ D-xylulose in the cytosol. xylose isomerase (EC 5.3.1.5), encoded by (WP_001149576.1 or BE87_RS03780) or (BE87_RS02050 or WP_000790010.1).
- 3-dehydro-L-gulonate + NADP+ ⇌ (4R,5S)-4,5,6-trihydroxy-2,3-dioxohexanoate + H+ + NADPH in the cytosol. 3-Dehydro-L-gulonate:NAD+ 2-oxidoreductase (EC 1.1.1.130), encoded by BE87_RS03735 or BE87_RS03735.
- (4R,5S)-4,5,6-trihydroxy-2,3-dioxohexanoate + H+ + NADH → 3-dehydro-L-gulonate + NAD+ in the cytosol. 2,3 dioxo-L-gulonate reductase (EC 1.1.1.-), encoded by BE87_RS03735 or BE87_RS03735.

Subsystem: Pentose and glucuronate interconversions